Transport reactions in Homo sapiens (part 6 of 9)
Subsystem of MALME_3M (SysBioChalmers/EnzymeConstrained_humanModels), a genome-scale metabolic model of Homo sapiens. It holds 1714 reactions and 361 genes.

reaction | equation | compartment | EC | gene rule | PMID
HMR_5651 | methionine [extracellular] + Na+ [extracellular] + tryptophan [cytosol] -> methionine [cytosol] + Na+ [cytosol] + tryptophan [extracellular] | several | - | SLC7A6 or SLC7A5 | 14770309, 14770310
HMR_5666 | methionine [cytosol] + Na+ [extracellular] + tryptophan [extracellular] -> methionine [extracellular] + Na+ [cytosol] + tryptophan [cytosol] | several | - | SLC7A6 or SLC7A5 | 14770309, 14770310
HMR_5652 | methionine [extracellular] + Na+ [extracellular] + phenylalanine [cytosol] -> methionine [cytosol] + Na+ [cytosol] + phenylalanine [extracellular] | several | - | SLC7A6 or SLC7A5 | 14770309, 14770310
HMR_5696 | methionine [cytosol] + Na+ [extracellular] + tyrosine [extracellular] -> methionine [extracellular] + Na+ [cytosol] + tyrosine [cytosol] | several | - | SLC7A6 | 14770309, 14770310
HMR_5653 | methionine [extracellular] + Na+ [extracellular] + tyrosine [cytosol] -> methionine [cytosol] + Na+ [cytosol] + tyrosine [extracellular] | several | - | SLC7A6 or SLC7A5 | 14770309, 14770310
HMR_5726 | leucine [extracellular] + methionine [cytosol] + Na+ [extracellular] -> leucine [cytosol] + methionine [extracellular] + Na+ [cytosol] | several | - | SLC7A6 | 14770309, 14770310
HMR_5640 | leucine [cytosol] + Na+ [extracellular] + serine [extracellular] -> leucine [extracellular] + Na+ [cytosol] + serine [cytosol] | several | - | SLC7A6 or SLC7A5 | 14770309, 14770310
HMR_5725 | leucine [extracellular] + Na+ [extracellular] + serine [cytosol] -> leucine [cytosol] + Na+ [cytosol] + serine [extracellular] | several | - | SLC7A6 | 14770309, 14770310
HMR_5655 | leucine [cytosol] + methionine [extracellular] + Na+ [extracellular] -> leucine [extracellular] + methionine [cytosol] + Na+ [cytosol] | several | - | SLC7A6 or SLC7A5 | 14770309, 14770310
HMR_5727 | leucine [extracellular] + Na+ [extracellular] + tryptophan [cytosol] -> leucine [cytosol] + Na+ [cytosol] + tryptophan [extracellular] | several | - | SLC7A6 | 14770309, 14770310
HMR_5670 | leucine [cytosol] + Na+ [extracellular] + tryptophan [extracellular] -> leucine [extracellular] + Na+ [cytosol] + tryptophan [cytosol] | several | - | SLC7A6 or SLC7A5 | 14770309, 14770310
HMR_5728 | leucine [extracellular] + Na+ [extracellular] + phenylalanine [cytosol] -> leucine [cytosol] + Na+ [cytosol] + phenylalanine [extracellular] | several | - | SLC7A6 | 14770309, 14770310
HMR_5685 | leucine [cytosol] + Na+ [extracellular] + phenylalanine [extracellular] -> leucine [extracellular] + Na+ [cytosol] + phenylalanine [cytosol] | several | - | SLC7A6 | 14770309, 14770310
HMR_5729 | leucine [extracellular] + Na+ [extracellular] + tyrosine [cytosol] -> leucine [cytosol] + Na+ [cytosol] + tyrosine [extracellular] | several | - | SLC7A6 | 14770309, 14770310
HMR_5700 | leucine [cytosol] + Na+ [extracellular] + tyrosine [extracellular] -> leucine [extracellular] + Na+ [cytosol] + tyrosine [cytosol] | several | - | SLC7A6 | 14770309, 14770310
HMR_5731 | leucine [extracellular] + Na+ [extracellular] + proline [cytosol] -> leucine [cytosol] + Na+ [cytosol] + proline [extracellular] | several | - | SLC7A6 | 14770309, 14770310
HMR_5746 | leucine [cytosol] + Na+ [extracellular] + proline [extracellular] -> leucine [extracellular] + Na+ [cytosol] + proline [cytosol] | several | - | SLC7A6 | 14770309, 14770310
HMR_5733 | leucine [extracellular] + Na+ [extracellular] + valine [cytosol] -> leucine [cytosol] + Na+ [cytosol] + valine [extracellular] | several | - | SLC7A6 | 14770309, 14770310
HMR_5776 | leucine [cytosol] + Na+ [extracellular] + valine [extracellular] -> leucine [extracellular] + Na+ [cytosol] + valine [cytosol] | several | - | SLC7A6 | 14770309, 14770310
HMR_5734 | leucine [extracellular] + Na+ [extracellular] + threonine [cytosol] -> leucine [cytosol] + Na+ [cytosol] + threonine [extracellular] | several | - | SLC7A6 | 14770309, 14770310
HMR_5791 | leucine [cytosol] + Na+ [extracellular] + threonine [extracellular] -> leucine [extracellular] + Na+ [cytosol] + threonine [cytosol] | several | - | SLC7A6 | 14770309, 14770310
HMR_5872 | leucine [extracellular] + lysine [cytosol] + Na+ [extracellular] -> leucine [cytosol] + lysine [extracellular] + Na+ [cytosol] | several | - | SLC7A6 | 14770309, 14770310
Transport of 3, 4-Dihydroxy-L-Phenylalanine by Lat1 in Association with 4F2Hc, Across the Apical Surface of the Membranes | L-dopa [extracellular] + leucine [cytosol] -> L-dopa [cytosol] + leucine [extracellular] | several | - | SLC7A5 and SLC3A2 | 19035290, 12634921, 11901210
HMR_5873 | arginine [cytosol] + leucine [extracellular] + Na+ [extracellular] -> arginine [extracellular] + leucine [cytosol] + Na+ [cytosol] | several | - | SLC7A6 or SLC7A7 or SLC3A2 | 14770309, 14770310
Hydrolysis of Leucylleucine | H2O + Leucylleucine <-> 2 leucine | cytosol | 3.4.13 | LAP3 | 1908238, 1931152
Transport of L-Kynurenine | leucine [cytosol] + kynurenine [extracellular] <-> kynurenine [cytosol] + leucine [extracellular] | several | 5.1.3.1 | SLC43A1 | -
Transport of L-Kynurenine | kynurenine [extracellular] <-> kynurenine [cytosol] | several | - | SLC43A1 or SLC43A2 | -
Transport of L-Kynurenine | phenylalanine [cytosol] + kynurenine [extracellular] <-> kynurenine [cytosol] + phenylalanine [extracellular] | several | - | SLC7A8 | -
HMR_5682 | Na+ [extracellular] + phenylalanine [extracellular] + tryptophan [cytosol] -> Na+ [cytosol] + phenylalanine [cytosol] + tryptophan [extracellular] | several | - | SLC7A6 | 14770309, 14770310
HMR_5667 | Na+ [extracellular] + phenylalanine [cytosol] + tryptophan [extracellular] -> Na+ [cytosol] + phenylalanine [extracellular] + tryptophan [cytosol] | several | - | SLC7A6 or SLC7A5 | 14770309, 14770310
HMR_5683 | Na+ [extracellular] + phenylalanine [extracellular] + tyrosine [cytosol] -> Na+ [cytosol] + phenylalanine [cytosol] + tyrosine [extracellular] | several | - | SLC7A6 | 14770309, 14770310
HMR_5698 | Na+ [extracellular] + phenylalanine [cytosol] + tyrosine [extracellular] -> Na+ [cytosol] + phenylalanine [extracellular] + tyrosine [cytosol] | several | - | SLC7A6 | 14770309, 14770310
HMR_5686 | Na+ [extracellular] + phenylalanine [extracellular] + proline [cytosol] -> Na+ [cytosol] + phenylalanine [cytosol] + proline [extracellular] | several | - | SLC7A6 | 14770309, 14770310
HMR_5743 | Na+ [extracellular] + phenylalanine [cytosol] + proline [extracellular] -> Na+ [cytosol] + phenylalanine [extracellular] + proline [cytosol] | several | - | SLC7A6 | 14770309, 14770310
HMR_5688 | Na+ [extracellular] + phenylalanine [extracellular] + valine [cytosol] -> Na+ [cytosol] + phenylalanine [cytosol] + valine [extracellular] | several | - | SLC7A6 | 14770309, 14770310
HMR_5773 | Na+ [extracellular] + phenylalanine [cytosol] + valine [extracellular] -> Na+ [cytosol] + phenylalanine [extracellular] + valine [cytosol] | several | - | SLC7A6 | 14770309, 14770310
HMR_5689 | Na+ [extracellular] + phenylalanine [extracellular] + threonine [cytosol] -> Na+ [cytosol] + phenylalanine [cytosol] + threonine [extracellular] | several | - | SLC7A6 | 14770309, 14770310
HMR_5788 | Na+ [extracellular] + phenylalanine [cytosol] + threonine [extracellular] -> Na+ [cytosol] + phenylalanine [extracellular] + threonine [cytosol] | several | - | SLC7A6 | 14770309, 14770310
HMR_5857 | lysine [cytosol] + Na+ [extracellular] + phenylalanine [extracellular] -> lysine [extracellular] + Na+ [cytosol] + phenylalanine [cytosol] | several | - | SLC7A6 | 14770309, 14770310
HMR_5858 | arginine [cytosol] + Na+ [extracellular] + phenylalanine [extracellular] -> arginine [extracellular] + Na+ [cytosol] + phenylalanine [cytosol] | several | - | SLC7A6 | 14770309, 14770310
HMR_5859 | Na+ [extracellular] + ornithine [cytosol] + phenylalanine [extracellular] -> Na+ [cytosol] + ornithine [extracellular] + phenylalanine [cytosol] | several | - | SLC7A6 | 14770309, 14770310
HMR_5860 | histidine [cytosol] + Na+ [extracellular] + phenylalanine [extracellular] -> histidine [extracellular] + Na+ [cytosol] + phenylalanine [cytosol] | several | - | SLC7A6 | 14770309, 14770310
HMR_6384 | H+ [cytosol] + histidine [extracellular] + Na+ [extracellular] -> H+ [extracellular] + histidine [cytosol] + Na+ [cytosol] | several | - | SLC38A2 | 12845534
HMR_5830 | glycine [extracellular] + histidine [cytosol] + Na+ [extracellular] -> glycine [cytosol] + histidine [extracellular] + Na+ [cytosol] | several | - | SLC7A6 | 14770309, 14770310
Transport of L-Histidine by Y+Lat1 Or Y+Lat2 Transporters | arginine [cytosol] + histidine [extracellular] + Na+ [extracellular] -> arginine [extracellular] + histidine [cytosol] + Na+ [cytosol] | several | - | (SLC7A6 and SLC3A2) or (SLC7A7 and SLC3A2) | 11546643, 18195088
HMR_5835 | alanine [extracellular] + histidine [cytosol] + Na+ [extracellular] -> alanine [cytosol] + histidine [extracellular] + Na+ [cytosol] | several | - | SLC7A6 | 14770309, 14770310
Transport of Histidine by Y+Lat1 Or Y+Lat2 with Symporter of H | arginine [cytosol] + H+ [extracellular] + histidine [extracellular] -> arginine [extracellular] + H+ [cytosol] + histidine [cytosol] | several | - | (SLC7A6 and SLC3A2) or (SLC7A7 and SLC3A2) | 11546643, 18195088
HMR_5840 | glutamine [extracellular] + histidine [cytosol] + Na+ [extracellular] -> glutamine [cytosol] + histidine [extracellular] + Na+ [cytosol] | several | - | SLC7A6 | 14770309, 14770310
HMR_5845 | histidine [cytosol] + Na+ [extracellular] + serine [extracellular] -> histidine [extracellular] + Na+ [cytosol] + serine [cytosol] | several | - | SLC7A6 | 14770309, 14770310
HMR_5503 | serine [cytosol] + tyrosine [extracellular] <-> serine [extracellular] + tyrosine [cytosol] | several | - | SLC7A5 | 14770309, 14770310
HMR_5508 | serine [cytosol] + valine [extracellular] <-> serine [extracellular] + valine [cytosol] | several | - | SLC7A5 | 14770309, 14770310
HMR_5509 | serine [cytosol] + threonine [extracellular] <-> serine [extracellular] + threonine [cytosol] | several | - | SLC7A5 | 14770309, 14770310
HMR_5636 | Na+ [extracellular] + serine [extracellular] + tryptophan [cytosol] -> Na+ [cytosol] + serine [cytosol] + tryptophan [extracellular] | several | - | SLC7A6 or SLC7A5 | 14770309, 14770310
HMR_5665 | Na+ [extracellular] + serine [cytosol] + tryptophan [extracellular] -> Na+ [cytosol] + serine [extracellular] + tryptophan [cytosol] | several | - | SLC7A6 or SLC7A5 | 14770309, 14770310
HMR_5638 | Na+ [extracellular] + serine [extracellular] + tyrosine [cytosol] -> Na+ [cytosol] + serine [cytosol] + tyrosine [extracellular] | several | - | SLC7A6 or SLC7A5 | 14770309, 14770310
HMR_5695 | Na+ [extracellular] + serine [cytosol] + tyrosine [extracellular] -> Na+ [cytosol] + serine [extracellular] + tyrosine [cytosol] | several | - | SLC7A6 | 14770309, 14770310
HMR_5641 | Na+ [extracellular] + proline [cytosol] + serine [extracellular] -> Na+ [cytosol] + proline [extracellular] + serine [cytosol] | several | - | SLC7A6 or SLC7A5 | 14770309, 14770310
HMR_5527 | proline [cytosol] + tryptophan [extracellular] <-> proline [extracellular] + tryptophan [cytosol] | several | - | SLC7A5 or ABCA1 | 14770309, 14770310
HMR_5544 | proline [cytosol] + tyrosine [extracellular] <-> proline [extracellular] + tyrosine [cytosol] | several | - | SLC7A5 | 14770309, 14770310
HMR_5564 | proline [cytosol] + valine [extracellular] <-> proline [extracellular] + valine [cytosol] | several | - | SLC7A5 | 14770309, 14770310
HMR_5565 | proline [cytosol] + threonine [extracellular] <-> proline [extracellular] + threonine [cytosol] | several | - | SLC7A5 | 14770309, 14770310
HMR_5740 | Na+ [extracellular] + proline [extracellular] + serine [cytosol] -> Na+ [cytosol] + proline [cytosol] + serine [extracellular] | several | - | SLC7A6 | 14770309, 14770310
HMR_5656 | methionine [extracellular] + Na+ [extracellular] + proline [cytosol] -> methionine [cytosol] + Na+ [cytosol] + proline [extracellular] | several | - | SLC7A6 or SLC7A5 | 14770309, 14770310
HMR_5741 | methionine [cytosol] + Na+ [extracellular] + proline [extracellular] -> methionine [extracellular] + Na+ [cytosol] + proline [cytosol] | several | - | SLC7A6 | 14770309, 14770310
HMR_5658 | methionine [extracellular] + Na+ [extracellular] + valine [cytosol] -> methionine [cytosol] + Na+ [cytosol] + valine [extracellular] | several | - | SLC7A6 or SLC7A5 | 14770309, 14770310
HMR_5771 | methionine [cytosol] + Na+ [extracellular] + valine [extracellular] -> methionine [extracellular] + Na+ [cytosol] + valine [cytosol] | several | - | SLC7A6 | 14770309, 14770310
HMR_5659 | methionine [extracellular] + Na+ [extracellular] + threonine [cytosol] -> methionine [cytosol] + Na+ [cytosol] + threonine [extracellular] | several | - | SLC7A6 or SLC7A5 | 14770309, 14770310
HMR_5786 | methionine [cytosol] + Na+ [extracellular] + threonine [extracellular] -> methionine [extracellular] + Na+ [cytosol] + threonine [cytosol] | several | - | SLC7A6 | 14770309, 14770310
HMR_5847 | lysine [cytosol] + methionine [extracellular] + Na+ [extracellular] -> lysine [extracellular] + methionine [cytosol] + Na+ [cytosol] | several | - | SLC7A6 | 14770309, 14770310
HMR_5848 | arginine [cytosol] + methionine [extracellular] + Na+ [extracellular] -> arginine [extracellular] + methionine [cytosol] + Na+ [cytosol] | several | - | SLC7A6 | 14770309, 14770310
HMR_5849 | methionine [extracellular] + Na+ [extracellular] + ornithine [cytosol] -> methionine [cytosol] + Na+ [cytosol] + ornithine [extracellular] | several | - | SLC7A6 | 14770309, 14770310
HMR_5850 | histidine [cytosol] + methionine [extracellular] + Na+ [extracellular] -> histidine [extracellular] + methionine [cytosol] + Na+ [cytosol] | several | - | SLC7A6 | 14770309, 14770310
HMR_5851 | citrulline [cytosol] + methionine [extracellular] + Na+ [extracellular] -> citrulline [extracellular] + methionine [cytosol] + Na+ [cytosol] | several | - | SLC7A6 | 14770309, 14770310
Transport of Methionine by Y+Lat1 Or Y+Lat2 with Symporter of H | arginine [cytosol] + H+ [extracellular] + methionine [extracellular] -> arginine [extracellular] + H+ [cytosol] + methionine [cytosol] | several | - | (SLC7A6 and SLC3A2) or (SLC7A7 and SLC3A2) | 11546643, 18195088
HMR_5530 | threonine [cytosol] + tryptophan [extracellular] <-> threonine [extracellular] + tryptophan [cytosol] | several | - | SLC7A5 or ABCA1 | 14770309, 14770310
HMR_5091 | threonine [extracellular] -> threonine [cytosol] | several | - | (SLC7A8 and SLC3A2) or SLC7A2 or SLC7A5 or SLC36A1 or SLC7A1 or SLC43A1 or SLC7A7 or SLC43A2 | 12930836, 16288981, 911815, 10049700, 10574970, 11389679, 11557028, 11564694, 12824232, 14574404
HMR_5547 | threonine [cytosol] + tyrosine [extracellular] <-> threonine [extracellular] + tyrosine [cytosol] | several | - | SLC7A5 | 14770309, 14770310
HMR_5326 | Na+ [extracellular] + threonine [extracellular] -> Na+ [cytosol] + threonine [cytosol] | several | - | SLC6A15 or SLC38A2 | 12845534, 10823827, 11452978, 15632147
HMR_5572 | threonine [cytosol] + valine [extracellular] <-> threonine [extracellular] + valine [cytosol] | several | - | SLC7A5 | 14770309, 14770310
HMR_5785 | Na+ [extracellular] + serine [cytosol] + threonine [extracellular] -> Na+ [cytosol] + serine [extracellular] + threonine [cytosol] | several | - | SLC7A6 or SLC1A5 or SLC1A4 | 14770309, 14770310
HMR_5643 | Na+ [extracellular] + serine [extracellular] + valine [cytosol] -> Na+ [cytosol] + serine [cytosol] + valine [extracellular] | several | - | SLC7A6 or SLC7A5 | 14770309, 14770310
HMR_5770 | Na+ [extracellular] + serine [cytosol] + valine [extracellular] -> Na+ [cytosol] + serine [extracellular] + valine [cytosol] | several | - | SLC7A6 | 14770309, 14770310
HMR_5644 | Na+ [extracellular] + serine [extracellular] + threonine [cytosol] -> Na+ [cytosol] + serine [cytosol] + threonine [extracellular] | several | - | SLC7A6 or SLC1A5 or SLC1A4 | 14770309, 14770310
HMR_5114 | serine [cytosol] -> serine [mitochondria] | several | - | SFXN3 or SFXN1 | 30442778
HMR_5787 | Na+ [extracellular] + threonine [extracellular] + tryptophan [cytosol] -> Na+ [cytosol] + threonine [cytosol] + tryptophan [extracellular] | several | - | SLC7A6 | 14770309, 14770310
HMR_5674 | Na+ [extracellular] + threonine [cytosol] + tryptophan [extracellular] -> Na+ [cytosol] + threonine [extracellular] + tryptophan [cytosol] | several | - | SLC7A6 or SLC7A5 | 14770309, 14770310
HMR_5789 | Na+ [extracellular] + threonine [extracellular] + tyrosine [cytosol] -> Na+ [cytosol] + threonine [cytosol] + tyrosine [extracellular] | several | - | SLC7A6 | 14770309, 14770310
HMR_5704 | Na+ [extracellular] + threonine [cytosol] + tyrosine [extracellular] -> Na+ [cytosol] + threonine [extracellular] + tyrosine [cytosol] | several | - | SLC7A6 | 14770309, 14770310
HMR_5792 | Na+ [extracellular] + proline [cytosol] + threonine [extracellular] -> Na+ [cytosol] + proline [extracellular] + threonine [cytosol] | several | - | SLC7A6 | 14770309, 14770310
HMR_5742 | Na+ [extracellular] + proline [extracellular] + tryptophan [cytosol] -> Na+ [cytosol] + proline [cytosol] + tryptophan [extracellular] | several | - | SLC7A6 | 14770309, 14770310
HMR_5671 | Na+ [extracellular] + proline [cytosol] + tryptophan [extracellular] -> Na+ [cytosol] + proline [extracellular] + tryptophan [cytosol] | several | - | SLC7A6 or SLC7A5 | 14770309, 14770310
HMR_5744 | Na+ [extracellular] + proline [extracellular] + tyrosine [cytosol] -> Na+ [cytosol] + proline [cytosol] + tyrosine [extracellular] | several | - | SLC7A6 | 14770309, 14770310
HMR_5701 | Na+ [extracellular] + proline [cytosol] + tyrosine [extracellular] -> Na+ [cytosol] + proline [extracellular] + tyrosine [cytosol] | several | - | SLC7A6 | 14770309, 14770310
HMR_5748 | Na+ [extracellular] + proline [extracellular] + valine [cytosol] -> Na+ [cytosol] + proline [cytosol] + valine [extracellular] | several | - | SLC7A6 | 14770309, 14770310
HMR_5777 | Na+ [extracellular] + proline [cytosol] + valine [extracellular] -> Na+ [cytosol] + proline [extracellular] + valine [cytosol] | several | - | SLC7A6 | 14770309, 14770310
HMR_5749 | Na+ [extracellular] + proline [extracellular] + threonine [cytosol] -> Na+ [cytosol] + proline [cytosol] + threonine [extracellular] | several | - | SLC7A6 | 14770309, 14770310
Transport of L-Proline   via Proton Symport, Reversible, Lysosomal | H+ [lysosome] + proline [lysosome] <-> H+ [cytosol] + proline [cytosol] | several | 1.14.11.2 | SLC36A1 | 11390972, 11959859
Aspartate Intake by System Asct-1 Transporter | aspartate [extracellular] + Na+ [extracellular] + proline [cytosol] -> aspartate [cytosol] + Na+ [cytosol] + proline [extracellular] | several | - | SLC1A4 | 14502423, 11824937
HMR_5877 | lysine [cytosol] + Na+ [extracellular] + proline [extracellular] -> lysine [extracellular] + Na+ [cytosol] + proline [cytosol] | several | - | SLC7A6 | 14770309, 14770310
Glutamate Intake by System Asct-1 Transporter | glutamate [extracellular] + Na+ [extracellular] + proline [cytosol] -> glutamate [cytosol] + Na+ [cytosol] + proline [extracellular] | several | - | SLC1A4 | 14502423, 11824937
HMR_4931 | cystine [extracellular] + glutamate [cytosol] -> cystine [cytosol] + glutamate [extracellular] | several | - | SLC7A11 and SLC3A2 | 14770309, 14770310
HMR_4932 | glutamate [extracellular] + H+ [extracellular] + K+ [cytosol] + 3 Na+ [extracellular] -> glutamate [cytosol] + H+ [cytosol] + K+ [extracellular] + 3 Na+ [cytosol] | several | - | SLC1A3 | 14530974
HMR_3825 | aspartate [mitochondria] + glutamate [cytosol] + H+ [inner mitochondria] -> aspartate [cytosol] + glutamate [mitochondria] + H+ [mitochondria] | several | - | SLC25A13 or SLC25A12 | 14598172, 18406340
HMR_5122 | glutamate [cytosol] + H+ [cytosol] -> glutamate [mitochondria] + H+ [mitochondria] | several | - | SLC25A22 | 14598172, 8132483
HMR_5330 | glutamate [extracellular] + Na+ [extracellular] -> glutamate [cytosol] + Na+ [cytosol] | several | - | SLC1A3 or SLC25A20 | 10823827
HMR_5878 | arginine [cytosol] + Na+ [extracellular] + proline [extracellular] -> arginine [extracellular] + Na+ [cytosol] + proline [cytosol] | several | - | SLC7A6 | 14770309, 14770310
HMR_5879 | Na+ [extracellular] + ornithine [cytosol] + proline [extracellular] -> Na+ [cytosol] + ornithine [extracellular] + proline [cytosol] | several | - | SLC7A6 | 14770309, 14770310
HMR_5880 | histidine [cytosol] + Na+ [extracellular] + proline [extracellular] -> histidine [extracellular] + Na+ [cytosol] + proline [cytosol] | several | - | SLC7A6 | 14770309, 14770310
HMR_5881 | citrulline [cytosol] + Na+ [extracellular] + proline [extracellular] -> citrulline [extracellular] + Na+ [cytosol] + proline [cytosol] | several | - | SLC7A6 | 14770309, 14770310
HMR_6373 | H+ [extracellular] + proline [extracellular] -> H+ [cytosol] + proline [cytosol] | several | - | SLC36A1 or SLC36A4 | 12748860
HMR_5794 | Na+ [extracellular] + threonine [extracellular] + valine [cytosol] -> Na+ [cytosol] + threonine [cytosol] + valine [extracellular] | several | - | SLC7A6 | 14770309, 14770310
HMR_5779 | Na+ [extracellular] + threonine [cytosol] + valine [extracellular] -> Na+ [cytosol] + threonine [extracellular] + valine [cytosol] | several | - | SLC7A6 | 14770309, 14770310
HMR_5892 | lysine [cytosol] + Na+ [extracellular] + threonine [extracellular] -> lysine [extracellular] + Na+ [cytosol] + threonine [cytosol] | several | - | SLC7A6 | 14770309, 14770310
HMR_5893 | arginine [cytosol] + Na+ [extracellular] + threonine [extracellular] -> arginine [extracellular] + Na+ [cytosol] + threonine [cytosol] | several | - | SLC7A6 | 14770309, 14770310
HMR_5894 | Na+ [extracellular] + ornithine [cytosol] + threonine [extracellular] -> Na+ [cytosol] + ornithine [extracellular] + threonine [cytosol] | several | - | SLC7A6 | 14770309, 14770310
HMR_5895 | histidine [cytosol] + Na+ [extracellular] + threonine [extracellular] -> histidine [extracellular] + Na+ [cytosol] + threonine [cytosol] | several | - | SLC7A6 | 14770309, 14770310
HMR_5896 | citrulline [cytosol] + Na+ [extracellular] + threonine [extracellular] -> citrulline [extracellular] + Na+ [cytosol] + threonine [cytosol] | several | - | SLC7A6 | 14770309, 14770310
HMR_5089 | valine [cytosol] <-> valine [extracellular] | several | - | (SLC7A8 and SLC3A2) or SLC7A2 or SLC7A5 or SLC36A1 or SLC7A1 or SLC43A1 or SLC7A7 or SLC43A2 | 12930836, 16288981, 911815, 10049700, 10574970, 11389679, 11557028, 11564694, 12824232, 14574404
HMR_5314 | Na+ [extracellular] + valine [extracellular] -> Na+ [cytosol] + valine [cytosol] | several | - | SLC6A15 | 12930836, 17322374
HMR_5529 | tryptophan [cytosol] + valine [extracellular] <-> tryptophan [extracellular] + valine [cytosol] | several | - | SLC7A5 or ABCA1 | 14770309, 14770310
HMR_5080 | tryptophan [cytosol] <-> tryptophan [extracellular] | several | - | (SLC7A8 and SLC3A2) or SLC7A2 or SLC7A5 or SLC36A1 or SLC7A1 or SLC43A1 or SLC7A7 or SLC43A2 | 12930836, 16288981, 911815, 10049700, 10574970, 11389679, 11557028, 11564694, 12824232, 14574404
HMR_5524 | tryptophan [cytosol] + tyrosine [extracellular] <-> tryptophan [extracellular] + tyrosine [cytosol] | several | - | SLC7A5 | 14770309, 14770310
HMR_5668 | Na+ [extracellular] + tryptophan [extracellular] + tyrosine [cytosol] -> Na+ [cytosol] + tryptophan [cytosol] + tyrosine [extracellular] | several | - | SLC7A6 or SLC7A5 | 14770309, 14770310
HMR_5697 | Na+ [extracellular] + tryptophan [cytosol] + tyrosine [extracellular] -> Na+ [cytosol] + tryptophan [extracellular] + tyrosine [cytosol] | several | - | SLC7A6 | 14770309, 14770310
HMR_5673 | Na+ [extracellular] + tryptophan [extracellular] + valine [cytosol] -> Na+ [cytosol] + tryptophan [cytosol] + valine [extracellular] | several | - | SLC7A6 or SLC7A5 | 14770309, 14770310
HMR_5772 | Na+ [extracellular] + tryptophan [cytosol] + valine [extracellular] -> Na+ [cytosol] + tryptophan [extracellular] + valine [cytosol] | several | - | SLC7A6 | 14770309, 14770310
HMR_5852 | lysine [cytosol] + Na+ [extracellular] + tryptophan [extracellular] -> lysine [extracellular] + Na+ [cytosol] + tryptophan [cytosol] | several | - | SLC7A6 | 14770309, 14770310
Transport of 3-Hydroxy-L-Kynurenine | tryptophan [cytosol] + 3-hydroxy-L-kynurenine [extracellular] <-> 3-hydroxy-L-kynurenine [cytosol] + tryptophan [extracellular] | several | - | SLC7A5 | -
HMR_5853 | arginine [cytosol] + Na+ [extracellular] + tryptophan [extracellular] -> arginine [extracellular] + Na+ [cytosol] + tryptophan [cytosol] | several | - | SLC7A6 | 14770309, 14770310
HMR_5854 | Na+ [extracellular] + ornithine [cytosol] + tryptophan [extracellular] -> Na+ [cytosol] + ornithine [extracellular] + tryptophan [cytosol] | several | - | SLC7A6 | 14770309, 14770310
HMR_5855 | histidine [cytosol] + Na+ [extracellular] + tryptophan [extracellular] -> histidine [extracellular] + Na+ [cytosol] + tryptophan [cytosol] | several | - | SLC7A6 | 14770309, 14770310
HMR_5856 | citrulline [cytosol] + Na+ [extracellular] + tryptophan [extracellular] -> citrulline [extracellular] + Na+ [cytosol] + tryptophan [cytosol] | several | - | SLC7A6 | 14770309, 14770310
HMR_5546 | tyrosine [cytosol] + valine [extracellular] <-> tyrosine [extracellular] + valine [cytosol] | several | - | SLC7A5 | 14770309, 14770310
HMR_5074 | tyrosine [cytosol] <-> tyrosine [extracellular] | several | - | (SLC7A8 and SLC3A2) or SLC7A2 or SLC7A5 or SLC36A1 or SLC7A1 or SLC43A1 or SLC7A7 or SLC43A2 | 12930836, 16288981, 911815, 10049700, 10574970, 11389679, 11557028, 11564694, 12824232, 14574404
HMR_5703 | Na+ [extracellular] + tyrosine [extracellular] + valine [cytosol] -> Na+ [cytosol] + tyrosine [cytosol] + valine [extracellular] | several | - | SLC7A6 | 14770309, 14770310
HMR_5774 | Na+ [extracellular] + tyrosine [cytosol] + valine [extracellular] -> Na+ [cytosol] + tyrosine [extracellular] + valine [cytosol] | several | - | SLC7A6 | 14770309, 14770310
HMR_5862 | lysine [cytosol] + Na+ [extracellular] + tyrosine [extracellular] -> lysine [extracellular] + Na+ [cytosol] + tyrosine [cytosol] | several | - | SLC7A6 | 14770309, 14770310
Vesicular Transport | tyrosine [cytosol] -> tyrosine [mitochondria] | several | - | - | 10049700, 10574970, 11389679, 11557028, 11564694, 12824232, 12930836, 14574404, 16288981, 911815
HMR_5863 | arginine [cytosol] + Na+ [extracellular] + tyrosine [extracellular] -> arginine [extracellular] + Na+ [cytosol] + tyrosine [cytosol] | several | - | SLC7A6 | 14770309, 14770310
HMR_5864 | Na+ [extracellular] + ornithine [cytosol] + tyrosine [extracellular] -> Na+ [cytosol] + ornithine [extracellular] + tyrosine [cytosol] | several | - | SLC7A6 | 14770309, 14770310
HMR_5865 | histidine [cytosol] + Na+ [extracellular] + tyrosine [extracellular] -> histidine [extracellular] + Na+ [cytosol] + tyrosine [cytosol] | several | - | SLC7A6 | 14770309, 14770310
HMR_5866 | citrulline [cytosol] + Na+ [extracellular] + tyrosine [extracellular] -> citrulline [extracellular] + Na+ [cytosol] + tyrosine [cytosol] | several | - | SLC7A6 | 14770309, 14770310
HMR_5887 | lysine [cytosol] + Na+ [extracellular] + valine [extracellular] -> lysine [extracellular] + Na+ [cytosol] + valine [cytosol] | several | - | SLC7A6 | 14770309, 14770310
HMR_5888 | arginine [cytosol] + Na+ [extracellular] + valine [extracellular] -> arginine [extracellular] + Na+ [cytosol] + valine [cytosol] | several | - | SLC7A6 | 14770309, 14770310
HMR_5889 | Na+ [extracellular] + ornithine [cytosol] + valine [extracellular] -> Na+ [cytosol] + ornithine [extracellular] + valine [cytosol] | several | - | SLC7A6 | 14770309, 14770310
HMR_5890 | histidine [cytosol] + Na+ [extracellular] + valine [extracellular] -> histidine [extracellular] + Na+ [cytosol] + valine [cytosol] | several | - | SLC7A6 | 14770309, 14770310
HMR_5891 | citrulline [cytosol] + Na+ [extracellular] + valine [extracellular] -> citrulline [extracellular] + Na+ [cytosol] + valine [cytosol] | several | - | SLC7A6 | 14770309, 14770310
HMR_5842 | lysine [cytosol] + Na+ [extracellular] + serine [extracellular] -> lysine [extracellular] + Na+ [cytosol] + serine [cytosol] | several | - | SLC7A6 or SLC7A7 | 14770309, 14770310
HMR_5843 | arginine [cytosol] + Na+ [extracellular] + serine [extracellular] -> arginine [extracellular] + Na+ [cytosol] + serine [cytosol] | several | - | SLC7A6 | 14770309, 14770310
HMR_5846 | citrulline [cytosol] + Na+ [extracellular] + serine [extracellular] -> citrulline [extracellular] + Na+ [cytosol] + serine [cytosol] | several | - | SLC7A6 | 14770309, 14770310
HMR_6374 | H+ [extracellular] + serine [extracellular] -> H+ [cytosol] + serine [cytosol] | several | - | SLC36A1 or SLC36A4 | 12748860
HMR_6375 | Na+ [extracellular] + serine [extracellular] -> Na+ [cytosol] + serine [cytosol] | several | - | SLC6A15 or SLC38A2 | 12845534, 10823827, 11452978, 15632147
HMR_6381 | H+ [cytosol] + Na+ [extracellular] + serine [extracellular] -> H+ [extracellular] + Na+ [cytosol] + serine [cytosol] | several | - | SLC38A2 | 12845534
HMR_5870 | cysteine [extracellular] + histidine [cytosol] + Na+ [extracellular] -> cysteine [cytosol] + histidine [extracellular] + Na+ [cytosol] | several | - | SLC7A6 | 14770309, 14770310
HMR_5875 | histidine [cytosol] + leucine [extracellular] + Na+ [extracellular] -> histidine [extracellular] + leucine [cytosol] + Na+ [cytosol] | several | - | SLC7A6 | 14770309, 14770310
HMR_5885 | asparagine [extracellular] + histidine [cytosol] + Na+ [extracellular] -> asparagine [cytosol] + histidine [extracellular] + Na+ [cytosol] | several | - | SLC7A6 | 14770309, 14770310
HMR_5900 | histidine [cytosol] + homoserine [extracellular] + Na+ [extracellular] -> histidine [extracellular] + homoserine [cytosol] + Na+ [cytosol] | several | - | SLC7A6 | 14770309, 14770310
HMR_5905 | histidine [cytosol] + isoleucine [extracellular] + Na+ [extracellular] -> histidine [extracellular] + isoleucine [cytosol] + Na+ [cytosol] | several | - | SLC7A6 | 14770309, 14770310
HMR_6313 | H+ [cytosol] + histidine [cytosol] + ornithine [mitochondria] -> H+ [mitochondria] + histidine [mitochondria] + ornithine [cytosol] | several | - | SLC25A15 | 14598172
HMR_6314 | histidine [mitochondria] + ornithine [cytosol] + H+ [inner mitochondria] -> H+ [mitochondria] + histidine [cytosol] + ornithine [mitochondria] | several | - | SLC25A15 | 14598172
HMR_5105 | H+ [cytosol] + ornithine [mitochondria] -> H+ [mitochondria] + ornithine [cytosol] | several | - | SLC25A15 | 14598172, 8132483
HMR_5869 | cysteine [extracellular] + Na+ [extracellular] + ornithine [cytosol] -> cysteine [cytosol] + Na+ [cytosol] + ornithine [extracellular] | several | - | SLC7A6 | 14770309, 14770310
HMR_5874 | leucine [extracellular] + Na+ [extracellular] + ornithine [cytosol] -> leucine [cytosol] + Na+ [cytosol] + ornithine [extracellular] | several | - | SLC7A6 | 14770309, 14770310
HMR_5884 | asparagine [extracellular] + Na+ [extracellular] + ornithine [cytosol] -> asparagine [cytosol] + Na+ [cytosol] + ornithine [extracellular] | several | - | SLC7A6 | 14770309, 14770310
HMR_5899 | homoserine [extracellular] + Na+ [extracellular] + ornithine [cytosol] -> homoserine [cytosol] + Na+ [cytosol] + ornithine [extracellular] | several | - | SLC7A6 | 14770309, 14770310
HMR_6301 | lysine [mitochondria] + ornithine [cytosol] + H+ [inner mitochondria] -> H+ [mitochondria] + lysine [cytosol] + ornithine [mitochondria] | several | - | SLC25A15 | 14598172
HMR_5867 | cysteine [extracellular] + lysine [cytosol] + Na+ [extracellular] -> cysteine [cytosol] + lysine [extracellular] + Na+ [cytosol] | several | - | SLC7A6 | 14770309, 14770310
HMR_5897 | homoserine [extracellular] + lysine [cytosol] + Na+ [extracellular] -> homoserine [cytosol] + lysine [extracellular] + Na+ [cytosol] | several | - | SLC7A6 | 14770309, 14770310
HMR_6302 | lysine [cytosol] + ornithine [mitochondria] + H+ [inner mitochondria] -> H+ [mitochondria] + lysine [mitochondria] + ornithine [cytosol] | several | - | SLC25A15 | 14598172
HMR_6321 | H+ [cytosol] + lysine [mitochondria] -> H+ [mitochondria] + lysine [cytosol] | several | - | SLC25A15 | 14598172, 8132483
HMR_6307 | arginine [mitochondria] + ornithine [cytosol] + H+ [inner mitochondria] -> arginine [cytosol] + H+ [mitochondria] + ornithine [mitochondria] | several | - | SLC25A15 | 14598172
HMR_5838 | arginine [cytosol] + glutamine [extracellular] + Na+ [extracellular] -> arginine [extracellular] + glutamine [cytosol] + Na+ [cytosol] | several | - | SLC7A6 | 14770309, 14770310
HMR_5868 | arginine [cytosol] + cysteine [extracellular] + Na+ [extracellular] -> arginine [extracellular] + cysteine [cytosol] + Na+ [cytosol] | several | - | SLC7A6 | 14770309, 14770310
HMR_5883 | arginine [cytosol] + asparagine [extracellular] + Na+ [extracellular] -> arginine [extracellular] + asparagine [cytosol] + Na+ [cytosol] | several | - | SLC7A6 | 14770309, 14770310
HMR_5898 | arginine [cytosol] + homoserine [extracellular] + Na+ [extracellular] -> arginine [extracellular] + homoserine [cytosol] + Na+ [cytosol] | several | - | SLC7A6 | 14770309, 14770310
HMR_6308 | arginine [cytosol] + ornithine [mitochondria] + H+ [inner mitochondria] -> arginine [mitochondria] + H+ [mitochondria] + ornithine [cytosol] | several | - | SLC25A15 | 14598172
HMR_6324 | arginine [mitochondria] + H+ [cytosol] -> arginine [cytosol] + H+ [mitochondria] | several | - | SLC25A15 | 14598172, 8132483
HMR_6323 | arginine [cytosol] + H+ [inner mitochondria] -> arginine [mitochondria] + H+ [mitochondria] | several | - | SLC25A15 | 14598172, 18406340
Arginine Mitochondrial Transport via Ornithine Carrier | arginine [cytosol] + H+ [mitochondria] <-> arginine [mitochondria] + H+ [cytosol] | several | 4.3.2.1 | SLC25A15 | 14598172
Transport of Alanine by Y+Lat1 Or Y+Lat2 with Symporter of H | alanine [extracellular] + arginine [cytosol] + H+ [extracellular] -> alanine [cytosol] + arginine [extracellular] + H+ [cytosol] | several | - | (SLC7A6 and SLC3A2) or (SLC7A7 and SLC3A2) | 11546643, 18195088
Transport of Glutamine by Y+Lat1 Or Y+Lat2 with Symporter of H | arginine [cytosol] + glutamine [extracellular] + H+ [extracellular] -> arginine [extracellular] + glutamine [cytosol] + H+ [cytosol] | several | - | (SLC7A6 and SLC3A2) or (SLC7A7 and SLC3A2) | 11546643, 18195088
Transport of Leucine by Y+Lat1 Or Y+Lat2 with Symporter of H | arginine [cytosol] + H+ [extracellular] + leucine [extracellular] -> arginine [extracellular] + H+ [cytosol] + leucine [cytosol] | several | - | (SLC7A6 and SLC3A2) or (SLC7A7 and SLC3A2) | 11546643, 18195088
Transport of Phenylalanine by Y+Lat1 Or Y+Lat2 with Symport of H | arginine [cytosol] + H+ [extracellular] + phenylalanine [extracellular] -> arginine [extracellular] + H+ [cytosol] + phenylalanine [cytosol] | several | - | (SLC7A6 and SLC3A2) or (SLC7A7 and SLC3A2) | 11546643, 18195088